Cardiolipin Biosynthesis CL(20:4(5Z,8Z,11Z,14Z)/20:4(5Z,8Z,11Z,14Z)/22:6(4Z,7Z,10Z,13Z,16Z,19Z)/16:0) (SMP0029727, PW030604)

Organism: Homo sapiens
Category: Metabolite Pathway / Metabolic

Reactions and transport:
1. NADH + Dihydroxyacetone phosphate + Hydrogen Ion => NAD + Glycerol 3-phosphate; catalysed by Glycerol-3-phosphate dehydrogenase [NAD(+)], cytoplasmic (GPD1)
2. Arachidonyl-CoA + Glycerol 3-phosphate => Coenzyme A + LPA(20:4(5Z,8Z,11Z,14Z)/0:0); catalysed by Glycerol-3-phosphate acyltransferase 1, mitochondrial (GPAM)
3. LPA(20:4(5Z,8Z,11Z,14Z)/0:0) + Arachidonyl-CoA => Coenzyme A + PA(20:4(5Z,8Z,11Z,14Z)/20:4(5Z,8Z,11Z,14Z)); catalysed by 1-acyl-sn-glycerol-3-phosphate acyltransferase epsilon (AGPAT5)
4. Cytidine triphosphate + PA(20:4(5Z,8Z,11Z,14Z)/20:4(5Z,8Z,11Z,14Z)) => Pyrophosphate + CDP-DG(20:4(5Z,8Z,11Z,14Z)/20:4(5Z,8Z,11Z,14Z)); catalysed by Phosphatidate cytidylyltransferase 2 (CDS2); EC 2.7.7.41
5. CDP-DG(20:4(5Z,8Z,11Z,14Z)/20:4(5Z,8Z,11Z,14Z)) + Glycerol 3-phosphate => Cytidine monophosphate + PGP(20:4(5Z,8Z,11Z,14Z)/20:4(5Z,8Z,11Z,14Z)); catalysed by CDP-diacylglycerol--glycerol-3-phosphate 3-phosphatidyltransferase, mitochondrial (PGS1); EC 2.7.8.5
6. Water + PGP(20:4(5Z,8Z,11Z,14Z)/20:4(5Z,8Z,11Z,14Z)) => Phosphate + PG(20:4(5Z,8Z,11Z,14Z)/20:4(5Z,8Z,11Z,14Z)); catalysed by Phosphatidylglycerophosphatase and protein-tyrosine phosphatase 1 (PTPMT1)
7. CDP-DG(22:6(4Z,7Z,10Z,13Z,16Z,19Z)/16:0) + PG(20:4(5Z,8Z,11Z,14Z)/20:4(5Z,8Z,11Z,14Z)) => Cytidine monophosphate + CL(20:4(5Z,8Z,11Z,14Z)/20:4(5Z,8Z,11Z,14Z)/22:6(4Z,7Z,10Z,13Z,16Z,19Z)/16:0); catalysed by Cardiolipin synthase (CRLS1)

Linked pathways:
Glycolysis via Dihydroxyacetone phosphate

Proteins:
Phosphatidate cytidylyltransferase 2 (CDS2, O95674); Cardiolipin synthase (CRLS1, Q9UJA2); CDP-diacylglycerol--glycerol-3-phosphate 3-phosphatidyltransferase, mitochondrial (PGS1, Q32NB8); Glycerol-3-phosphate acyltransferase 1, mitochondrial (GPAM, Q9HCL2); Glycerol-3-phosphate dehydrogenase [NAD(+)], cytoplasmic (GPD1, P21695); Phosphatidylglycerophosphatase and protein-tyrosine phosphatase 1 (PTPMT1, Q8WUK0); 1-acyl-sn-glycerol-3-phosphate acyltransferase epsilon (AGPAT5, Q9NUQ2)

Metabolites:
Arachidonyl-CoA; CDP-DG(20:4(5Z,8Z,11Z,14Z)/20:4(5Z,8Z,11Z,14Z)); CDP-DG(22:6(4Z,7Z,10Z,13Z,16Z,19Z)/16:0); CL(20:4(5Z,8Z,11Z,14Z)/20:4(5Z,8Z,11Z,14Z)/22:6(4Z,7Z,10Z,13Z,16Z,19Z)/16:0); Coenzyme A; Cytidine monophosphate; Cytidine triphosphate; Dihydroxyacetone phosphate; Glycerol 3-phosphate; Hydrogen Ion; LPA(20:4(5Z,8Z,11Z,14Z)/0:0); NAD; NADH; PA(20:4(5Z,8Z,11Z,14Z)/20:4(5Z,8Z,11Z,14Z)); PG(20:4(5Z,8Z,11Z,14Z)/20:4(5Z,8Z,11Z,14Z)); PGP(20:4(5Z,8Z,11Z,14Z)/20:4(5Z,8Z,11Z,14Z)); Phosphate; Pyrophosphate; Water

Summary:
Cardiolipin (CL) is an important component of the inner mitochondrial membrane where it constitutes about 20% of the total lipid composition. It is essential for the optimal function of numerous enzymes that are involved in mitochondrial energy metabolism. (Wikipedia) Cardiolipin biosynthesis occurs mainly in the mitochondria, but there also exists an alternative synthesis route for CDP-diacylglycerol that takes place in the endoplasmic reticulum. This second route may supplement this pathway. All membrane-localized enzymes are coloured dark green in the image. First, dihydroxyacetone phosphate (or glycerone phosphate) from glycolysis is used by the cytosolic enzyme glycerol-3-phosphate dehydrogenase [NAD(+)] to synthesize sn-glycerol 3-phosphate. Second, the mitochondrial outer membrane enzyme glycerol-3-phosphate acyltransferase esterifies an acyl-group to the sn-1 position of sn-glycerol 3-phosphate to form 1-acyl-sn-glycerol 3-phosphate (lysophosphatidic acid or LPA). Third, the enzyme 1-acyl-sn-glycerol-3-phosphate acyltransferase converts LPA into phosphatidic acid (PA or 1,2-diacyl-sn-glycerol 3-phosphate) by esterifying an acyl-group to the sn-2 position of the glycerol backbone. PA is then transferred to the inner mitochondrial membrane to continue cardiolipin synthesis. Fourth, magnesium-dependent phosphatidate cytidylyltransferase catalyzes the conversion of PA into CDP-diacylglycerol. Fifth, CDP-diacylglycerol--glycerol-3-phosphate 3-phosphatidyltransferase synthesizes phosphatidylglycerophosphate (PGP). Sixth, phosphatidylglycerophosphatase and protein-tyrosine phosphatase dephosphorylates PGP to form phosphatidylglycerol (PG). Last, cardiolipin synthase catalyzes the synthesis of cardiolipin by transferring a phosphatidyl group from a second CDP-diacylglycerol to PG. It requires a divalent metal cation cofactor.

References:
PMID 16678169, PMID 21173190, PMID 22409430, PMID 18238778, PMID 16460752, PMID 24549054, PMID 7772607, PMID 14702039, PMID 17974005